One subsystem of AGORA2 Mycobacterium abscessus 5S 0817, a genome-scale metabolic model of Mycobacterium abscessus 5S 0817, version 2.01: 9 reactions and 24 genes.
Reactions are grouped by the subsystem they have in other AGORA2 strains.

1. acetyl-CoA C-acyltransferase (butanoyl-CoA) (r), EC 2.3.1.16
   Acetyl-CoA + Butanoyl-CoA ⇌ 3-Oxohexanoyl-CoA + Coenzyme A  (cytoplasm)
   Genes: HJ75_RS03135 or HJ75_RS25255 or HJ75_RS05165 or HJ75_RS14170 or HJ75_RS09190 or HJ75_RS24470 or HJ75_RS03200 or HJ75_RS04260 or HJ75_RS02585 or HJ75_RS21580 or HJ75_RS23170 or HJ75_RS12395 or HJ75_RS14170 or HJ75_RS24470 or HJ75_RS09190 or HJ75_RS25255 or HJ75_RS0125410 or HJ75_RS23170 or HJ75_RS02585 or HJ75_RS04260

2. acetyl-CoA C-acyltransferase (hexanoyl-CoA) (r), EC 2.3.1.16
   Acetyl-CoA + Hexanoyl-CoA (n-C6:0CoA) ⇌ 3-Oxooctanoyl-CoA + Coenzyme A  (cytoplasm)
   Genes: HJ75_RS03135 or HJ75_RS03200 or HJ75_RS04260 or HJ75_RS02585 or HJ75_RS21580 or HJ75_RS23170 or HJ75_RS25255 or HJ75_RS05165 or HJ75_RS14170 or HJ75_RS09190 or HJ75_RS24470

3. acetyl-CoA C-acyltransferase (octanoyl-CoA) (r), EC 2.3.1.16
   Acetyl-CoA + Octanoyl-CoA (n-C8:0CoA) ⇌ 3-Oxodecanoyl-CoA + Coenzyme A  (cytoplasm)
   Genes: HJ75_RS03135 or HJ75_RS23170 or HJ75_RS03200 or HJ75_RS21580 or HJ75_RS02585 or HJ75_RS04260 or HJ75_RS14170 or HJ75_RS05165 or HJ75_RS24470 or HJ75_RS09190 or HJ75_RS25255

4. acetyl-CoA C-acyltransferase (decanoyl-CoA) (r), EC 2.3.1.16
   Acetyl-CoA + Decanoyl-CoA (n-C10:0CoA) ⇌ 3-Oxododecanoyl-CoA + Coenzyme A  (cytoplasm)
   Genes: HJ75_RS03135 or HJ75_RS23170 or HJ75_RS02585 or HJ75_RS04260 or HJ75_RS21580 or HJ75_RS03200 or HJ75_RS09190 or HJ75_RS24470 or HJ75_RS14170 or HJ75_RS05165 or HJ75_RS25255

5. acetyl-CoA C-acyltransferase (dodecanoyl-CoA) (r), EC 2.3.1.16
   Acetyl-CoA + Dodecanoyl-CoA (n-C12:0CoA) ⇌ 3-Oxotetradecanoyl-CoA + Coenzyme A  (cytoplasm)
   Genes: HJ75_RS03135 or HJ75_RS03200 or HJ75_RS04260 or HJ75_RS02585 or HJ75_RS21580 or HJ75_RS23170 or HJ75_RS25255 or HJ75_RS05165 or HJ75_RS14170 or HJ75_RS24470 or HJ75_RS09190

6. acetyl-CoA C-acyltransferase (tetradecanoyl-CoA) (r), EC 2.3.1.16
   Acetyl-CoA + Tetradecanoyl-CoA (n-C14:0CoA) ⇌ 3-oxopalmitoyl-CoA(4-) + Coenzyme A  (cytoplasm)
   Genes: HJ75_RS03135 or HJ75_RS09190 or HJ75_RS24470 or HJ75_RS14170 or HJ75_RS05165 or HJ75_RS25255 or HJ75_RS23170 or HJ75_RS02585 or HJ75_RS04260 or HJ75_RS21580 or HJ75_RS03200

7. Acetyl Coenzyme A Carboxylase, EC 6.4.1.2
   Acetyl-CoA + ATP + Bicarbonate → ADP + proton + Malonyl-CoA + hydrogenphosphate  (cytoplasm)
   Genes: HJ75_RS13690

8. Malonyl Coenzyme A-Acp Transacylase, EC 2.3.1.85
   acyl carrier protein + Malonyl-CoA ⇌ Coenzyme A + Malonyl-[acyl-carrier protein]  (cytoplasm)
   Genes: HJ75_RS20670 or HJ75_RS20525 or HJ75_RS21505 or HJ75_RS20055

9. Acetyl Coenzyme A Acp Transacylase, EC 2.3.1.38
   acyl carrier protein + Acetyl-CoA ⇌ Acetyl-ACP + Coenzyme A  (cytoplasm)
   Genes: (HJ75_RS20690 or HJ75_RS08390 or HJ75_RS20700 or HJ75_RS21515) and (HJ75_RS24730 or HJ75_RS20280)

Subsystem: Fatty acid oxidation